A KEGG organism pathway
Organism: Buchnera aphidicola LL01 (Acyrthosiphon pisum) (Prokaryotes > Bacteria > Enterobacteria > Buchnera)
The steps and any description are KEGG's general ones. This genome's genes are matched to them by orthology.

Genes
- CWO_00610: phospho-2-dehydro-3-deoxyheptonate aldolase [K01626; EC 2.5.1.54]
- ribA (CWO_01415): GTP cyclohydrolase II [K01497; EC 3.5.4.25]
- CWO_00075: 60 kDa inner-membrane protein [K03217]
- secE (CWO_00200): preprotein translocase subunit SecE [K03073]
- secG (CWO_02000): preprotein translocase subunit SecG [K03075]
- secY (CWO_02665): preprotein translocase subunit SecY [K03076]
- CWO_00660: subunit of SecD-SecF-Yajc-YidC secretion complex [K03210]
- CWO_01025: preprotein translocase subunit SecA [K03070; EC 7.4.2.8]
- CWO_00115: cell division protein FtsY [K03110]
- CWO_00245: preprotein translocase subunit SecB [K03071]

Name of this pathway: Quorum sensing - Buchnera aphidicola LL01 (Acyrthosiphon pisum)
KEGG pathway bua02024
Class: Cellular Processes > Cellular community - prokaryotes

Quorum sensing (QS) is a regulatory system that allows bacteria to share information about cell density and adjust gene expression accordingly. All QS bacteria produce and release chemical signal molecules called autoinducers (AIs) that increase in concentration as a function of cell density. The most commonly studied AIs belong to one of the following three categories: acylated homoserine lactones, also referred to as AI-1, used by Gram-negative bacteria; peptide signals, used by Gram-positive bacteria; and AI-2, used by both Gram-negative and Gram-positive bacteria. QS can be divided into at least 4 steps: production of AIs by the bacterial cell; release of AIs, either actively or passively, into the surrounding environment; recognition of AIs by specific receptors; and leading to changes in gene regulation once they exceed a threshold concentration. The processes controlled by QS include virulence, competence, conjugation, antibiotic production, motility, sporulation, and biofilm formation.
